One subsystem of Path2Models BMID000000140836, a genome-scale metabolic model of Kluyveromyces lactis (strain ATCC 8585 / CBS 2359 / DSM 70799 / NBRC 1267 / NRRL Y-1140 / WM37): 19 reactions and 22 genes.
The model assigns no subsystems; reactions are grouped by the KEGG pathway of their KEGG reaction, so a group may be only a fragment of its pathway. Arrows are two-way because the pipeline did not curate directions.

reaction | equation | compartment | EC | gene rule | PMID
D-fructose-1,6-bisphosphate D-glyceraldehyde-3-phosphate-lyase (glycerone-phosphate-forming) | D-fructofuranose 1,6-bisphosphate(4-) ⇌ D-glyceraldehyde 3-phosphate + glycerone phosphate | intracellular | 4.1.2.13 | KLLA0E07569g | -
Sedoheptulose-7-phosphate:D-glyceraldehyde-3-phosphate glycolaldehyde transferase | sedoheptulose 7-phosphate(2-) + D-glyceraldehyde 3-phosphate ⇌ D-xylulose 5-phosphate(2-) + D-ribose 5-phosphate | intracellular | 2.2.1.1 | KLLA0B09152g | -
ATP:D-ribose-5-phosphate diphosphotransferase | H(+) + AMP + 5-phosphoribosyl diphosphate ⇌ ATP + D-ribose 5-phosphate | intracellular | 2.7.6.1 | KLLA0B02783g or KLLA0C03916g or KLLA0E20373g or KLLA0F25718g | -
ATP:D-ribose 5-phosphotransferase | H(+) + ADP + D-ribose 5-phosphate ⇌ ATP + beta-D-ribose | intracellular | 2.7.1.15 | KLLA0C03498g | -
D-ribose-5-phosphate aldose-ketose-isomerase | D-ribulose 5-phosphate(2-) ⇌ D-ribose 5-phosphate | intracellular | 5.3.1.20, 5.3.1.6 | KLLA0C13541g | -
D-Ribose 1,5-phosphomutase | alpha-D-ribose 1-phosphate(2-) ⇌ D-ribose 5-phosphate | intracellular | 5.4.2.2, 5.4.2.7 | KLLA0B12694g or KLLA0D01573g | -
D-Ribulose-5-phosphate 3-epimerase | D-xylulose 5-phosphate(2-) ⇌ D-ribulose 5-phosphate(2-) | intracellular | 5.1.3.1 | KLLA0E15071g | -
6-phospho-D-gluconate:NADP+ 2-oxidoreductase (decarboxylating) | CO(2) + D-ribulose 5-phosphate(2-) + NADPH ⇌ 6-phosphonatooxy-D-gluconate + NADP(+) | intracellular | 1.1.1.-, 1.1.1.44 | KLLA0A09339g | -
6-Phospho-D-glucono-1,5-lactone lactonohydrolase | H2O + 6-O-phosphono-D-glucono-1,5-lactone ⇌ H(+) + 6-phosphonatooxy-D-gluconate | intracellular | 3.1.1.31 | KLLA0A05390g or KLLA0C08415g | -
ATP:D-Gluconate 6-phosphotransferase | H(+) + 6-phosphonatooxy-D-gluconate + ADP ⇌ ATP + D-gluconate | intracellular | 2.7.1.12 | KLLA0D12078g | -
D-glucose-6-phosphate:NADP+ 1-oxidoreductase | H(+) + 6-O-phosphono-D-glucono-1,5-lactone + NADPH ⇌ NADP(+) + beta-D-glucose 6-phosphate(2-) | intracellular | 1.1.1.49 | KLLA0D19855g | -
alpha-D-Glucose 6-phosphate ketol-isomerase | alpha-D-glucose 6-phosphate(2-) ⇌ beta-D-glucose 6-phosphate(2-) | intracellular | 5.1.3.15, 5.3.1.9 | KLLA0E23519g or KLLA0C14300g | -
D-Fructose 6-phosphate:D-glyceraldehyde-3-phosphate glycolaldehyde transferase | D-xylulose 5-phosphate(2-) + D-erythrose 4-phosphate(2-) ⇌ D-glyceraldehyde 3-phosphate + beta-D-fructofuranose 6-phosphate(2-) | intracellular | 2.2.1.1 | KLLA0B09152g | -
sedoheptulose-7-phosphate:D-glyceraldehyde-3-phosphate glyceronetransferase | D-erythrose 4-phosphate(2-) + beta-D-fructofuranose 6-phosphate(2-) ⇌ sedoheptulose 7-phosphate(2-) + D-glyceraldehyde 3-phosphate | intracellular | 2.2.1.2 | KLLA0A02607g | -
ATP:D-fructose-6-phosphate 1-phosphotransferase | H(+) + D-fructofuranose 1,6-bisphosphate(4-) + ADP ⇌ ATP + beta-D-fructofuranose 6-phosphate(2-) | intracellular | 2.7.1.11 | KLLA0A05544g or KLLA0F06248g or KLLA0E01211g | -
D-Fructose-1,6-bisphosphate 1-phosphohydrolase | H2O + D-fructofuranose 1,6-bisphosphate(4-) ⇌ beta-D-fructofuranose 6-phosphate(2-) + phosphate | intracellular | 3.1.3.11 | KLLA0E01211g or KLLA0A05544g or KLLA0F06248g | -
alpha-D-Glucose 6-phosphate ketol-isomerase | beta-D-fructofuranose 6-phosphate(2-) ⇌ alpha-D-glucose 6-phosphate(2-) | intracellular | 5.3.1.9 | KLLA0E23519g | -
ADP:D-fructose-6-phosphate 1-phosphotransferase | H(+) + AMP + D-fructofuranose 1,6-bisphosphate(4-) ⇌ ADP + beta-D-fructofuranose 6-phosphate(2-) | intracellular | 2.7.1.146 | KLLA0A05544g or KLLA0E01211g or KLLA0F06248g | -
R02750 | H(+) + 2-deoxy-D-ribofuranose 5-phosphate(2-) + ADP ⇌ ATP + Deoxyribose | intracellular | 2.7.1.15 | KLLA0C03498g | -

Subsystem: Pentose phosphate pathway